# Cardiolipin Biosynthesis CL(15:0/21:0/a-21:0/i-21:0) (SMP0662756)

Organism: Rattus norvegicus
Category: Metabolite Pathway / Metabolic
Propagated by homology from SMP0222242

## Summary
Cardiolipin (CL) is an important component of the inner mitochondrial membrane where it constitutes about 20% of the total lipid composition. It is essential for the optimal function of numerous enzymes that are involved in mitochondrial energy metabolism (Wikipedia). Cardiolipin biosynthesis occurs mainly in the mitochondria, but there also exists an alternative synthesis route for CDP-diacylglycerol that takes place in the endoplasmic reticulum. This second route may supplement this pathway. All membrane-localized enzymes are coloured dark green in the image. First, dihydroxyacetone phosphate (or glycerone phosphate) from glycolysis is used by the cytosolic enzyme glycerol-3-phosphate dehydrogenase [NAD(+)] to synthesize sn-glycerol 3-phosphate. Second, the mitochondrial outer membrane enzyme glycerol-3-phosphate acyltransferase esterifies an acyl-group to the sn-1 position of sn-glycerol 3-phosphate to form 1-acyl-sn-glycerol 3-phosphate (lysophosphatidic acid or LPA). Third, the enzyme 1-acyl-sn-glycerol-3-phosphate acyltransferase converts LPA into phosphatidic acid (PA or 1,2-diacyl-sn-glycerol 3-phosphate) by esterifying an acyl-group to the sn-2 position of the glycerol backbone. PA is then transferred to the inner mitochondrial membrane to continue cardiolipin synthesis. Fourth, magnesium-dependent phosphatidate cytidylyltransferase catalyzes the conversion of PA into CDP-diacylglycerol. Fifth, CDP-diacylglycerol--glycerol-3-phosphate 3-phosphatidyltransferase synthesizes phosphatidylglycerophosphate (PGP). Sixth, phosphatidylglycerophosphatase and protein-tyrosine phosphatase dephosphorylates PGP to form phosphatidylglycerol (PG). Last, cardiolipin synthase catalyzes the synthesis of cardiolipin by transferring a phosphatidyl group from a second CDP-diacylglycerol to PG. It requires a divalent metal cation cofactor.

## References
PMID 15057822, PMID 22673903, PMID 15489334, PMID 15632090